The Consensus Genome-Scale Metabolic Model of Yeast (hongzhonglu/digital_cell_course): Purine metabolism
Organism: Saccharomyces cerevisiae S288C
66 reactions and 40 genes.

- 3',5'-cyclic AMP + H2O → AMP + H+ in the cytoplasm. 3',5'-cyclic-nucleotide phosphodiesterase (EC 3.1.4.17, 3.1.4.53), encoded by PDE1 or PDE2. KEGG R00191; MetaNetX MNXR95886.
- 3',5'-cyclic dAMP + H2O → dAMP + H+ in the cytoplasm. 3',5'-cyclic-nucleotide phosphodiesterase (EC 3.1.4.53), encoded by PDE2. MetaNetX MNXR136084.
- ATP + dAMP ⇌ ADP + dADP in the cytoplasm. deoxyadenylate kinase, encoded by FAP7. KEGG R01547; MetaNetX MNXR96117.
- dATP + GMP ⇌ dADP + GDP in the cytoplasm. guanylate kinase (GMP:dATP) (EC 2.7.4.8), encoded by GUK1. MetaNetX MNXR100145.
- ATP + dADP → ADP + dATP in the cytoplasm. nucleoside diphosphate kinase (EC 2.7.4.6), encoded by YNK1. KEGG R01137; MetaNetX MNXR101940.
- dATP + H+ + H2O → ammonium + dITP in the cytoplasm. dATP deamination, no gene assigned. MetaNetX MNXR97174.
- ATP + dIDP ⇌ ADP + dITP in the cytoplasm. nucleoside diphosphate kinase (EC 2.7.4.6), encoded by YNK1. KEGG R03530; MetaNetX MNXR101934.
- dATP + H2O → dADP + H+ + phosphate in the cytoplasm. Endopolyphosphatase (EC 3.6.1.10) (Deoxyadenosine triphosphate phosphohydrolase) (dATP phosphohydrolase) (EC 3.6.1.-) (Exopolyphosphatase) (EC 3.6.1.11) (Phosphate metabolism protein 5), encoded by PPN1. added after new annotation (PR #142)
- dADP + H+ + H2O → ammonium + dIDP in the cytoplasm. dADP deamination, no gene assigned.
- 3',5'-cyclic IMP + H2O → H+ + IMP in the cytoplasm. 3',5'-cyclic-nucleotide phosphodiesterase (EC 3.1.4.53), encoded by PDE2. MetaNetX MNXR136083.
- H2O + IMP → inosine + phosphate in the cytoplasm. 5'-nucleotidase (IMP) (EC 3.1.3.99), encoded by ISN1. PMID 12735798. KEGG R01126; MetaNetX MNXR102030.
- ATP + inosine → ADP + H+ + IMP in the cytoplasm. insosine kinase, no gene assigned. KEGG R01131; MetaNetX MNXR100845.
- GTP + IMP + L-aspartate → adenylo-succinate + GDP + 2 H+ + phosphate in the cytoplasm. adenylosuccinate synthase (EC 6.3.4.4), encoded by ADE12. KEGG R01135; MetaNetX MNXR95495.
- adenylo-succinate ⇌ AMP + fumarate in the cytoplasm. adenylosuccinate lyase (EC 4.3.2.2), encoded by ADE13. KEGG R01083; MetaNetX MNXR95493.
- H2O + IMP + NAD → H+ + NADH + xanthosine-5-phosphate in the cytoplasm. IMP dehydrogenase (EC 1.1.1.205), encoded by IMD2 or IMD3 or IMD4. PMID 11003640. KEGG R01130; MetaNetX MNXR100830.
- ATP + H2O + L-glutamine + xanthosine-5-phosphate → AMP + diphosphate + GMP + 2 H+ + L-glutamate in the cytoplasm. GMP synthase (EC 6.3.5.2), encoded by GUA1. KEGG R01231; MetaNetX MNXR100384.
- ATP + GMP → ADP + GDP in the cytoplasm. guanylate kinase (EC 2.7.4.8), encoded by GUK1. KEGG R00332; MetaNetX MNXR100144.
- GMP + H2O → guanosine + phosphate in the cytoplasm. 5'-nucleotidase (GMP), encoded by PHM8. PMID 23670538. KEGG R01227; MetaNetX MNXR100381.
- ATP + guanosine → ADP + GMP + H+ in the cytoplasm. guanosine kinase, no gene assigned. KEGG R01228; MetaNetX MNXR100432.
- H2O + xanthosine-5-phosphate → phosphate + xanthosine in the cytoplasm. 5'-nucleotidase (XMP), no gene assigned. KEGG R02719; MetaNetX MNXR102029.
- phosphoribosyl-formamido-carboxamide ⇌ H2O + IMP in the cytoplasm. inosine monophosphate cyclohydrolase (EC 2.1.2.3, 3.5.4.10), encoded by ADE16 or ADE17. KEGG R01127; MetaNetX MNXR100783.
- 3',5'-cyclic GMP + H2O → GMP + H+ in the cytoplasm. 3',5'-cyclic-nucleotide phosphodiesterase (EC 3.1.4.53), encoded by PDE2. KEGG R01234; MetaNetX MNXR100078.
- 3',5'-cyclic CMP + H2O → CMP + H+ in the cytoplasm. 3',5'-cyclic-nucleotide phosphodiesterase (EC 3.1.4.53), encoded by PDE2. MetaNetX MNXR136082.
- AMP + H+ + H2O → ammonium + IMP in the cytoplasm. adenosine monophosphate deaminase (EC 3.5.4.6), encoded by AMD1. KEGG R00181; MetaNetX MNXR95824.
- AMP + ATP → 2 ADP in the cytoplasm. adenylate kinase (EC 2.7.4.3), encoded by FAP7 or ADK1. KEGG R00127; MetaNetX MNXR95450.
- allantoate + H2O ⇌ urea + ureidoglycolic acid in the cytoplasm. allantoate amidinohydrolase (EC 3.5.3.4), encoded by DAL2. PMID 4604238. KEGG R02422; MetaNetX MNXR95767. KEGG ID curated (PR #220)
- H2O + P(1),P(4)-bis(5'-adenosyl) tetraphosphate ⇌ 2 ADP + 2 H+ in the cytoplasm. Ap4A hydrolase (EC 3.6.1.29), encoded by HNT2. KEGG R00125; MetaNetX MNXR95856.
- ADP + GTP + H+ → P1-(5'-adenosyl),P4-(5'-guanosyl) tetraphosphate + phosphate in the cytoplasm. ATP adenylyltransferase (EC 2.7.7.5, 2.7.7.53), encoded by APA1. MetaNetX MNXR136085.
- GDP + GTP + H+ → P(1),P(4)-bis(5'-guanosyl) tetraphosphate + phosphate in the cytoplasm. ATP adenylyltransferase (EC 2.7.7.5, 2.7.7.53), encoded by APA1. MetaNetX MNXR96127.
- guanine + H+ + H2O → 9H-xanthine + ammonium in the cytoplasm. guanine deaminase (EC 3.5.4.3), encoded by GUD1. PMID 15565584. KEGG R01676; MetaNetX MNXR100464.
- ATP + GDP → ADP + GTP in the cytoplasm. nucleoside diphosphate kinase (EC 2.7.4.6), encoded by YNK1. KEGG R00330; MetaNetX MNXR96119.
- H2O + L-glutamine + PRPP → 5-phosphoribosylamine + diphosphate + L-glutamate in the cytoplasm. phosphoribosylpyrophosphate amidotransferase (EC 2.4.2.14), encoded by ADE4. KEGG R01072; MetaNetX MNXR100287.
- 5-phosphoribosylamine + ATP + L-glycine → 5-phospho-ribosyl-glycineamide + ADP + H+ + phosphate in the cytoplasm. phosphoribosylglycinamidine synthetase (EC 6.3.3.1, 6.3.4.13), encoded by ADE57. KEGG R04144; MetaNetX MNXR103139.
- 10-formyl-THF + 5-phospho-ribosyl-glycineamide → 5'-phosphoribosyl-N-formylglycineamide + H+ + THF in the cytoplasm. glycinamide ribotide transformylase (EC 2.1.2.2), encoded by ADE8. KEGG R04325; MetaNetX MNXR99623.
- 5'-phosphoribosyl-N-formylglycineamide + ATP + H2O + L-glutamine → 5'-phosphoribosyl-N-formylglycineamidine + ADP + H+ + L-glutamate + phosphate in the cytoplasm. 5'-phosphoribosylformyl glycinamidine synthetase (EC 6.3.5.3), encoded by ADE6. KEGG R04463; MetaNetX MNXR108904.
- 5'-phosphoribosyl-N-formylglycineamidine + ATP → 5'-phosphoribosyl-5-aminoimidazole + ADP + H+ + phosphate in the cytoplasm. phopshoribosylaminoimidazole synthetase (EC 6.3.3.1, 6.3.4.13), encoded by ADE57. KEGG R04208; MetaNetX MNXR139261. MetaNetX ID curated (PR #220) | alternative MetaNetX ID MNXR108734 (PR #220) | model.S(601,678) curated (PR #222)
- 5'-phosphoribosyl-5-aminoimidazole + carbon dioxide → H+ + phosphoribosyl-carboxy-aminoimidazole in the cytoplasm. phosphoribosylaminoimidazole-carboxylase (EC 4.1.1.21), encoded by ADE2. KEGG R04209; MetaNetX MNXR108735. alternative MetaNetX ID MNXR136160 (PR #220) | KEGG ID curated (PR #220) | alternative KEGG ID "R07404, R7405" (PR #220) | model.S(288,700) curated (PR #222) | model.S(324,700) curated (PR #222) | model.S(610,700) curated (PR #222) | model.S(1035,700) curated (PR #222)
- ATP + L-aspartate + phosphoribosyl-carboxy-aminoimidazole → 5'-phosphoribosyl-4-(N-succinocarboxamide)-5-aminoimidazole + ADP + 2 H+ + phosphate in the cytoplasm. phosphoribosyl amino imidazolesuccinocarbozamide synthetase (EC 6.3.2.6), encoded by ADE1. KEGG R04591; MetaNetX MNXR108987. model.S(601,697) curated (PR #222)
- 5'-phosphoribosyl-4-(N-succinocarboxamide)-5-aminoimidazole → AICAR + fumarate in the cytoplasm. adenylosuccinate lyase (AICAR) (EC 4.3.2.2), encoded by ADE13. KEGG R04559; MetaNetX MNXR108966.
- 10-formyl-THF + AICAR ⇌ phosphoribosyl-formamido-carboxamide + THF in the cytoplasm. phosphoribosylaminoimidazolecarboxamide formyltransferase (EC 2.1.2.3, 3.5.4.10), encoded by ADE16 or ADE17. KEGG R04560; MetaNetX MNXR95639.
- ATP + H+ + TRX1 → dATP + H2O + TRX1 disulphide in the cytoplasm. ribonucleoside-triphosphate reductase (ATP), encoded by TRX2. KEGG R02014; MetaNetX MNXR104070. alternative MetaNetX ID MNXR137376 (PR #220) | model.S(601,741) curated (PR #222)
- GTP + H+ + TRX1 → dGTP + H2O + TRX1 disulphide in the cytoplasm. ribonucleoside-triphosphate reductase (GTP), encoded by TRX2. KEGG R02020; MetaNetX MNXR104073. alternative MetaNetX ID MNXR137377 (PR #220) | model.S(601,743) curated (PR #222)
- dGTP + H2O → dGDP + H+ + phosphate in the cytoplasm. nucleoside-triphosphatase (dGTP), no gene assigned. MetaNetX MNXR102044.
- ATP + dGMP ⇌ ADP + dGDP in the cytoplasm. deoxyguanylate kinase (dGMP:ATP) (EC 2.7.4.8), encoded by GUK1. KEGG R02090; MetaNetX MNXR97320.
- ATP + dGDP → ADP + dGTP in the cytoplasm. nucleoside diphosphate kinase (EC 2.7.4.6), encoded by YNK1. KEGG R01857; MetaNetX MNXR96118.
- dGDP + H2O → dGMP + H+ + phosphate in the cytoplasm. nucleoside-diphosphatase (dGDP), no gene assigned. MetaNetX MNXR101929.
- ADP + H+ + TRX1 → dADP + H2O + TRX1 disulphide in the cytoplasm. ribonucleotide reductase (EC 1.17.4.1), encoded by RNR1 or RNR4 or RNR3 or RNR2. KEGG R02017; MetaNetX MNXR104060. alternative MetaNetX ID MNXR137337 (PR #220) | model.S(601,745) curated (PR #222)
- ADP + H+ + TRX1 → dADP + H2O + TRX1 disulphide in the nucleus. ribonucleotide reductase (EC 1.17.4.1), encoded by RNR1 or RNR4 or RNR3 or RNR2. KEGG R02017; MetaNetX MNXR104060. alternative MetaNetX ID MNXR137337 (PR #220) | model.S(607,746) curated (PR #222)
- GDP + H+ + TRX1 → dGDP + H2O + TRX1 disulphide in the cytoplasm. ribonucleotide reductase (EC 1.17.4.1), encoded by RNR1 or RNR4 or RNR3 or RNR2. KEGG R02019; MetaNetX MNXR104062. alternative MetaNetX ID MNXR137338 (PR #220) | model.S(601,749) curated (PR #222)
- GDP + H+ + TRX1 → dGDP + H2O + TRX1 disulphide in the nucleus. ribonucleotide reductase (EC 1.17.4.1), encoded by RNR1 or RNR4 or RNR3 or RNR2. KEGG R02019; MetaNetX MNXR104062. alternative MetaNetX ID MNXR137338 (PR #220) | model.S(607,750) curated (PR #222)
- AMP + H2O → adenosine + phosphate in the cytoplasm. 5'-nucleotidase (AMP), no gene assigned. KEGG R00183; MetaNetX MNXR102037.
- adenosine + ATP → ADP + AMP + H+ in the cytoplasm. adenosine kinase (EC 2.7.1.20), encoded by ADO1. KEGG R00185; MetaNetX MNXR95456.
- adenosine + phosphate ⇌ adenine + alpha-D-ribose 1-phosphate(2-) in the cytoplasm. adenosine phosphorylase (EC 2.4.2.1), encoded by PNP1. Rhea 27642; KEGG R01561; MetaNetX MNXR133777. New rxns from databases curation (PR #304)
- adenine + PRPP → AMP + diphosphate in the cytoplasm. adenine phosphoribosyltransferase (EC 2.4.2.7), encoded by APT2 or APT1. PMID 9864350. KEGG R00190; MetaNetX MNXR95482.
- ATP + H+ + H2O → ammonium + ITP in the cytoplasm. ATP deamination, no gene assigned. KEGG R00088; MetaNetX MNXR96130.
- ADP + H+ + H2O → ammonium + IDP in the cytoplasm. ADP deamination, no gene assigned. KEGG R00123; MetaNetX MNXR106399.
- ATP + IDP → ADP + ITP in the cytoplasm. nucleoside diphosphate kinase (EC 2.7.4.6), encoded by YNK1. KEGG R00722; MetaNetX MNXR101941.
- H2O + ADP-ribose ⇌ AMP + 2 H+ + D-ribofuranose 5-phosphate in the cytoplasm. ADP-ribose pyrophosphatase (EC 3.6.1.13) (ADP-ribose diphosphatase) (ADP-ribose phosphohydrolase) (Adenosine diphosphoribose pyrophosphatase) (ADPR-PPase), encoded by YSA1. added after new annotation (PR #142)
- H2O + polyphosphate ⇌ H+ + 2 phosphate in the cytoplasm. Polyphosphate phosphohydrolase (EC 3.6.1.10, 3.6.1.-, 3.6.1.11), encoded by PPX1 or PPN1. KEGG R03042; MetaNetX MNXR107906. added after new annotation (PR #142)
- H2O + 3'-GMP → guanosine + phosphate in the cytoplasm. Guanosine 3'-phosphate phosphohydrolase (EC 3.1.3.6), no gene assigned. KEGG R02148; MetaNetX MNXR94936. added after the Biolog update (PR #149); rhea:27862;3'-GMP_P Source
- H2O + 3'-AMP → adenosine + phosphate in the cytoplasm. adenosine 3'-phosphate phosphohydrolase (EC 3.1.3.6), no gene assigned. KEGG R01562; MetaNetX MNXR94935. added after the Biolog update (PR #149); rhea:27898;3'-AMP_P Source
- H2O + triphosphate → diphosphate + phosphate in the cytoplasm. Triphosphate phosphohydrolase (EC 3.6.1.25), encoded by PPX1 or PPN1. KEGG R00138; MetaNetX MNXR103069. added after the Biolog update (PR #149); rhea:14157;triphosphate_P Source
- H2O + 2',3'-cyclic GMP → H+ + guanosine 2'-monophosphate in the cytoplasm. cyclic phosphodiesterase (EC 3.1.4.37), encoded by CPD1. MetaNetX MNXR117325. added after the Biolog update (PR #149); rhea:37211;guanosine 2'-monophosphate_P Source
- H2O + guanosine 2'-monophosphate → guanosine + phosphate in the cytoplasm. alkaline phosphatase (EC 3.1.3.-), no gene assigned. MetaNetX MNXR118732. added after the Biolog update (PR #149); metacyc:RXN-14512;guanosine 2'-monophosphate_P Source
- adenosine 2'-phosphate + H2O → adenosine + phosphate in the cytoplasm. alkaline phosphatase (EC 3.1.3.-), no gene assigned. MetaNetX MNXR118733. added after the Biolog update (PR #149); rhea:37343;adenosine 2'-phosphate_P Source
- H2O + P(1),P(3)-bis(5'-adenosyl) triphosphate → ADP + AMP + 2 H+ in the cytoplasm. bis(5'-adenosyl)-triphosphatase (EC 3.6.1.29), encoded by HNT2. Rhea 13893; KEGG R00187; MetaNetX MNXR96340. New rxns from databases curation (PR #304)

Genes: PDE1, PDE2, ISN1, ADE6, APT2, APT1, ADO1, AMD1, FAP7, ADK1, ADE13, ADE12, DAL2, HNT2, APA1, GUK1, ADE8, GUA1, GUD1, IMD2, IMD3, IMD4, ADE16, ADE17, YNK1, ADE57, ADE1, ADE2, ADE4, TRX2, RNR1, RNR4, RNR3, RNR2, PHM8, YSA1, PPX1, PPN1, CPD1, PNP1